A KEGG organism pathway
Organism: Bacillus cereus ATCC 14579 (Prokaryotes > Bacteria > Bacilli > Bacillus)
Genes are placed on KEGG's reference pathway by orthology. The organism may not use every step.

## Reaction sequence 1
(1) Carbamoyl phosphate + L-Ornithine => L-Citrulline. Carbamoyl phosphate + L-Ornithine <=> Orthophosphate + L-Citrulline (R01398, EC 2.1.3.3). Catalysed by ornithine carbamoyltransferase: BC0407, BC4126.
(2) L-Citrulline + L-Aspartate => N-(L-Arginino)succinate. ATP + L-Citrulline + L-Aspartate <=> AMP + Diphosphate + N-(L-Arginino)succinate (R01954, EC 6.3.4.5). Catalysed by argininosuccinate synthase: BC4630.
(3) N-(L-Arginino)succinate => L-Arginine + Fumarate. N-(L-Arginino)succinate <=> Fumarate + L-Arginine (R01086, EC 4.3.2.1). Catalysed by argininosuccinate lyase: BC3550, BC4629.

## Reaction sequence 2 (genes listed for only part of it)
(1) L-Glutamate => N-Acetyl-L-glutamate. Acetyl-CoA + L-Glutamate <=> CoA + N-Acetyl-L-glutamate (R00259, EC 2.3.1.1). Catalysed by amino-acid N-acetyltransferase: BC0849; glutamate N-acetyltransferase / amino-acid N-acetyltransferase: BC4129.
(2) N-Acetyl-L-glutamate => N-Acetyl-L-glutamate 5-phosphate. ATP + N-Acetyl-L-glutamate <=> ADP + N-Acetyl-L-glutamate 5-phosphate (R02649, EC 2.7.2.8). Catalysed by acetylglutamate kinase: BC4128.
(3) N-Acetyl-L-glutamate 5-phosphate => N-Acetyl-L-glutamate 5-semialdehyde. Reaction R03443. No gene is listed for this step.
(4) N-Acetyl-L-glutamate 5-semialdehyde => N-Acetylornithine. N-Acetylornithine + 2-Oxoglutarate <=> N-Acetyl-L-glutamate 5-semialdehyde + L-Glutamate (R02283, EC 2.6.1.11). Catalysed by acetylornithine/N-succinyldiaminopimelate aminotransferase: BC3007, BC4127.
(5) N-Acetylornithine + Carbamoyl phosphate => N-Acetyl-L-citrulline. Reaction R07245. No gene is listed for this step.
(6) N-Acetyl-L-citrulline => L-Citrulline. N-Acetyl-L-citrulline + H2O <=> Acetate + L-Citrulline (R09107, EC 3.5.1.16). Catalysed by acetylornithine deacetylase: BC2248.
(7) L-Citrulline + L-Aspartate => N-(L-Arginino)succinate. Reaction R01954 (BC4630), as in step 2 of reaction sequence 1.
(8) N-(L-Arginino)succinate => L-Arginine + Fumarate. Reaction R01086 (BC3550, BC4629), as in step 3 of reaction sequence 1.

## Reaction sequence 3 (genes listed for only part of it)
(1) L-Glutamate => N-Acetyl-L-glutamate. Reaction R00259 (BC0849, BC4129), as in step 1 of reaction sequence 2.
(2) N-Acetyl-L-glutamate => N-Acetyl-L-glutamate 5-phosphate. Reaction R02649 (BC4128), as in step 2 of reaction sequence 2.
(3) N-Acetyl-L-glutamate 5-phosphate => N-Acetyl-L-glutamate 5-semialdehyde. Reaction R03443. No gene is listed for this step.
(4) N-Acetyl-L-glutamate 5-semialdehyde => N-Acetylornithine. Reaction R02283 (BC3007, BC4127), as in step 4 of reaction sequence 2.
(5) N-Acetylornithine => L-Ornithine. N-Acetylornithine + H2O <=> Acetate + L-Ornithine (R00669, EC 3.5.1.16). Catalysed by acetylornithine deacetylase: BC2248. Alternatively: N-Acetylornithine + L-Glutamate <=> L-Ornithine + N-Acetyl-L-glutamate (R02282, EC 2.3.1.35). Catalysed by glutamate N-acetyltransferase / amino-acid N-acetyltransferase: BC4129.

## Further reactions
  L-Glutamine => Carbamoyl phosphate. 2 ATP + L-Glutamine + HCO3- + H2O <=> 2 ADP + Orthophosphate + L-Glutamate + Carbamoyl phosphate (R00575, EC 6.3.5.5). Catalysed by carbamoyl-phosphate synthase large subunit: BC3886; carbamoyl-phosphate synthase small subunit: BC3887.
  L-Arginine => L-Ornithine + Urea. L-Arginine + H2O <=> L-Ornithine + Urea (R00551, EC 3.5.3.1). Catalysed by arginase: BC0185.
  L-Glutamate <=> Ammonia. L-Glutamate + NAD+ + H2O <=> 2-Oxoglutarate + Ammonia + NADH + H+ (R00243, EC 1.4.1.2). Catalysed by glutamate dehydrogenase: BC1491.
  Ammonia <=> Carbamoyl phosphate. ATP + Ammonia + HCO3- <=> ADP + Carbamoyl phosphate + H2O (R00150, EC 2.7.2.2). Catalysed by carbamate kinase: BC0409.
  L-Arginine <=> L-Citrulline. L-Arginine + H2O <=> L-Citrulline + Ammonia (R00552, EC 3.5.3.6). Catalysed by arginine deiminase: BC0406.
  L-Arginine <=> L-Citrulline. 2 L-Arginine + 3 Reduced flavodoxin + 4 Oxygen <=> 2 L-Citrulline + 2 Nitric oxide + 3 Oxidized flavodoxin + 4 H2O (R11711, EC 1.14.14.47). Catalysed by nitric-oxide synthase, bacterial: BC5444.
  L-Glutamine => Ammonia. L-Glutamine + H2O <=> L-Glutamate + Ammonia (R00256, EC 3.5.1.2, 6.3.5.5). Catalysed by glutaminase: BC0481, BC3115; carbamoyl-phosphate synthase large subunit: BC3886; carbamoyl-phosphate synthase small subunit: BC3887; phosphoribosylformylglycinamidine synthase subunit PurQ / glutaminase: BC0328.
  2-Oxoglutarate => L-Glutamate. L-Aspartate + 2-Oxoglutarate <=> Oxaloacetate + L-Glutamate (R00355, EC 2.6.1.1). Catalysed by aspartate aminotransferase: BC1546.

Name of this pathway: Arginine biosynthesis - Bacillus cereus ATCC 14579
KEGG pathway bce00220
Class: Metabolism > Amino acid metabolism

## Modules complete in this genome
  Arginine biosynthesis, ornithine => arginine (M00844)
